One subsystem of SRR9205921.asm1 (Gibbons-Lab/2021_microbiome_course_data), a genome-scale metabolic model of an organism or community that the file does not name: 17 reactions and 21 genes.
The model file names no subsystems; reactions are grouped by the subsystem or pathway that their identifiers have in BiGG, VMH, KEGG or MetaCyc, so a group may be only a fragment of its pathway.

reaction | equation | compartment | EC | gene rule | PMID
Aminopropanol dehydrogenase reversible | Aminoacetone + H+ + NADH <=> 1-Aminopropan-2-ol + NAD+ | cytosol | 1.1.1.75, 2.3.1.37 | - | -
Aspartate kinase | L-Aspartate + ATP <=> 4-Phospho-L-aspartate + ADP | cytosol | 2.7.2.4 | k141_101_76 or k141_55_116 | -
Aspartate-semialdehyde dehydrogenase | L-Aspartate 4-semialdehyde + NADP+ + Phosphate <=> 4-Phospho-L-aspartate + H+ + NADPH | cytosol | 1.2.1.11 | k141_131_8 | -
L-allo-threonine dehydrogenase | L-Allo-threonine + NADP+ <=> L-2-Amino-3-oxobutanoate + H+ + NADPH | cytosol | 1.1.1.381 | k141_124_10 or k141_76_28 | -
Homoserine dehydrogenase (NADPH) | L-Homoserine + NADP+ <=> L-Aspartate 4-semialdehyde + H+ + NADPH | cytosol | 1.1.1.3 | k141_101_76 | -
Dihydrodipicolinate synthase | L-Aspartate 4-semialdehyde + Pyruvate => 2,3-Dihydrodipicolinate + 2 H2O + H+ | cytosol | - | k141_27_58 | -
Dihydrodipicolinate reductase (NADPH) | 2,3-Dihydrodipicolinate + H+ + NADPH => NADP+ + 2,3,4,5-Tetrahydrodipicolinate | cytosol | 1.3.1.26 | k141_90_60 | -
Tetrahydrodipicolinate succinylase | H2O + Succinyl-CoA + 2,3,4,5-Tetrahydrodipicolinate => CoA + N-Succinyl-2-L-amino-6-oxoheptanedioate | cytosol | 2.3.1.117 | k141_66_36 | -
Succinyldiaminopimelate transaminase | 2-Oxoglutarate + N-Succinyl-LL-2,6-diaminoheptanedioate <=> L-Glutamate + N-Succinyl-2-L-amino-6-oxoheptanedioate | cytosol | 2.6.1.17 | k141_118_14 or k141_120_33 or k141_124_84 or k141_47_80 or k141_88_54 | -
Phospho-L-threonine phosphatase (periplasmic) | H2O + L-Threonine O-3-phosphate => Phosphate + L-Threonine | periplasm | 3.1.3 | k141_120_91 | -
Succinyl-diaminopimelate desuccinylase | H2O + N-Succinyl-LL-2,6-diaminoheptanedioate => LL-2,6-Diaminoheptanedioate + Succinate | cytosol | 3.5.1.18 | - | -
Diaminopimelate epimerase | LL-2,6-Diaminoheptanedioate <=> Meso-2,6-Diaminoheptanedioate | cytosol | 5.1.1.7 | k141_92_35 | -
Diaminopimelate decarboxylase | Meso-2,6-Diaminoheptanedioate + H+ => CO2 + L-Lysine | cytosol | 4.1.1.20 | k141_55_115 | -
Lysine decarboxylase | H+ + L-Lysine => 1,5-Diaminopentane + CO2 | cytosol | 4.1.1.18 | k141_69_17 | -
L-allo-Threonine Aldolase | L-Allo-threonine => Acetaldehyde + Glycine | cytosol | - | k141_72_64 or k141_79_63 | -
Threonine synthase | H2O + O-Phospho-L-homoserine => Phosphate + L-Threonine | cytosol | 4.2.3.1 | k141_101_74 | -
Threonine aldolase | L-Threonine => Acetaldehyde + Glycine | cytosol | 4.1.2.48, 4.1.2.5 | k141_72_64 or k141_79_63 or k141_88_29 | -

Subsystem: Threonine and Lysine Metabolism